Tyrosine metabolism in Bacillus cereus (strain AH820) (part 24 of 30)
Subsystem of Path2Models BMID000000140499, a genome-scale metabolic model of Bacillus cereus (strain AH820). It holds 31 reactions and 5732 genes.
The model assigns no subsystems; reactions are grouped by the KEGG pathway of their KEGG reaction, so a group may be only a fragment of its pathway. Arrows are two-way because the pipeline did not curate directions.

(continued) or MetaCyc_GHSL_1385_MONOMER_1881 or MetaCyc_GHSL_1385_MONOMER_1882 or MetaCyc_GHSL_1385_MONOMER_1883 or MetaCyc_GHSL_1385_MONOMER_1884 or MetaCyc_GHSL_1385_MONOMER_1885 or MetaCyc_GHSL_1385_MONOMER_1886 or MetaCyc_GHSL_1385_MONOMER_1887 or MetaCyc_GHSL_1385_MONOMER_1888 or MetaCyc_GHSL_1385_MONOMER_1889 or MetaCyc_GHSL_1385_MONOMER_1890 or MetaCyc_GHSL_1385_MONOMER_1891 or MetaCyc_GHSL_1385_MONOMER_1892 or MetaCyc_GHSL_1385_MONOMER_1893 or MetaCyc_GHSL_1385_MONOMER_1894 or MetaCyc_GHSL_1385_MONOMER_1895 or MetaCyc_GHSL_1385_MONOMER_1896 or MetaCyc_GHSL_1385_MONOMER_1897 or MetaCyc_GHSL_1385_MONOMER_1898 or MetaCyc_GHSL_1385_MONOMER_1899 or MetaCyc_GHSL_1385_MONOMER_1900 or MetaCyc_GHSL_1385_MONOMER_1901 or MetaCyc_GHSL_1385_MONOMER_1902 or MetaCyc_GHSL_1385_MONOMER_1903 or MetaCyc_GHSL_1385_MONOMER_1904 or MetaCyc_GHSL_1385_MONOMER_1905 or MetaCyc_GHSL_1385_MONOMER_1906 or MetaCyc_GHSL_1385_MONOMER_1907 or MetaCyc_GHSL_1385_MONOMER_1908 or MetaCyc_GHSL_1385_MONOMER_1909 or MetaCyc_GHSL_1385_MONOMER_1910 or MetaCyc_GHSL_1385_MONOMER_1911 or MetaCyc_GHSL_1385_MONOMER_1912 or MetaCyc_GHSL_1385_MONOMER_1913 or MetaCyc_GHSL_1385_MONOMER_1914 or MetaCyc_GHSL_1385_MONOMER_1915 or MetaCyc_GHSL_1385_MONOMER_1916 or MetaCyc_GHSL_1385_MONOMER_1917 or MetaCyc_GHSL_1385_MONOMER_1918 or MetaCyc_GHSL_1385_MONOMER_1919 or MetaCyc_GHSL_1385_MONOMER_1920 or MetaCyc_GHSL_1385_MONOMER_1921 or MetaCyc_GHSL_1385_MONOMER_1922 or MetaCyc_GHSL_1385_MONOMER_1923 or MetaCyc_GHSL_1385_MONOMER_1924 or MetaCyc_GHSL_1385_MONOMER_1925 or MetaCyc_GHSL_1385_MONOMER_1926 or MetaCyc_GHSL_1385_MONOMER_1927 or MetaCyc_GHSL_1385_MONOMER_1928 or MetaCyc_GHSL_1385_MONOMER_1929 or MetaCyc_GHSL_1385_MONOMER_1930 or MetaCyc_GHSL_1385_MONOMER_1931 or MetaCyc_GHSL_1385_MONOMER_1932 or MetaCyc_GHSL_1385_MONOMER_1933 or MetaCyc_GHSL_1385_MONOMER_1934 or MetaCyc_GHSL_1385_MONOMER_1935 or MetaCyc_GHSL_1385_MONOMER_1936 or MetaCyc_GHSL_1385_MONOMER_1937 or MetaCyc_GHSL_1385_MONOMER_1938 or MetaCyc_GHSL_1385_MONOMER_1939 or MetaCyc_GHSL_1385_MONOMER_1940 or MetaCyc_GHSL_1385_MONOMER_1941 or MetaCyc_GHSL_1385_MONOMER_1942 or MetaCyc_GHSL_1385_MONOMER_1943 or MetaCyc_GHSL_1385_MONOMER_1944 or MetaCyc_GHSL_1385_MONOMER_1945 or MetaCyc_GHSL_1385_MONOMER_1946 or MetaCyc_GHSL_1385_MONOMER_1947 or MetaCyc_GHSL_1385_MONOMER_1948 or MetaCyc_GHSL_1385_MONOMER_1949 or MetaCyc_GHSL_1385_MONOMER_1950 or MetaCyc_GHSL_1385_MONOMER_1951 or MetaCyc_GHSL_1385_MONOMER_1952 or MetaCyc_GHSL_1385_MONOMER_1953 or MetaCyc_GHSL_1385_MONOMER_1954 or MetaCyc_GHSL_1385_MONOMER_1955 or MetaCyc_GHSL_1385_MONOMER_1956 or MetaCyc_GHSL_1385_MONOMER_1957 or MetaCyc_GHSL_1385_MONOMER_1958 or MetaCyc_GHSL_1385_MONOMER_1959 or MetaCyc_GHSL_1385_MONOMER_1960 or MetaCyc_GHSL_1385_MONOMER_1961 or MetaCyc_GHSL_1385_MONOMER_1962 or MetaCyc_GHSL_1385_MONOMER_1963 or MetaCyc_GHSL_1385_MONOMER_1964 or MetaCyc_GHSL_1385_MONOMER_1965 or MetaCyc_GHSL_1385_MONOMER_1966 or MetaCyc_GHSL_1385_MONOMER_1967 or MetaCyc_GHSL_1385_MONOMER_1968 or MetaCyc_GHSL_1385_MONOMER_1969 or MetaCyc_GHSL_1385_MONOMER_1970 or MetaCyc_GHSL_1385_MONOMER_1971 or MetaCyc_GHSL_1385_MONOMER_1972 or MetaCyc_GHSL_1385_MONOMER_1973 or MetaCyc_GHSL_1385_MONOMER_1974 or MetaCyc_GHSL_1385_MONOMER_1975 or MetaCyc_GHSL_1385_MONOMER_1976 or MetaCyc_GHSL_1385_MONOMER_1977 or MetaCyc_GHSL_1385_MONOMER_1978 or MetaCyc_GHSL_1385_MONOMER_1979 or MetaCyc_GHSL_1385_MONOMER_1980 or MetaCyc_GHSL_1385_MONOMER_1981 or MetaCyc_GHSL_1385_MONOMER_1982 or MetaCyc_GHSL_1385_MONOMER_1983 or MetaCyc_GHSL_1385_MONOMER_1984 or MetaCyc_GHSL_1385_MONOMER_1985 or MetaCyc_GHSL_1385_MONOMER_1986 or MetaCyc_GHSL_1385_MONOMER_1987 or MetaCyc_GHSL_1385_MONOMER_1988 or MetaCyc_GHSL_1385_MONOMER_1989 or MetaCyc_GHSL_1385_MONOMER_1990 or MetaCyc_GHSL_1385_MONOMER_1991 or MetaCyc_GHSL_1385_MONOMER_1992 or MetaCyc_GHSL_1385_MONOMER_1993 or MetaCyc_GHSL_1385_MONOMER_1994 or MetaCyc_GHSL_1385_MONOMER_1995 or MetaCyc_GHSL_1385_MONOMER_1996 or MetaCyc_GHSL_1385_MONOMER_1997 or MetaCyc_GHSL_1385_MONOMER_1998 or MetaCyc_GHSL_1385_MONOMER_1999 or MetaCyc_GHSL_1385_MONOMER_2000 or MetaCyc_GHSL_1385_MONOMER_2001 or MetaCyc_GHSL_1385_MONOMER_2002 or MetaCyc_GHSL_1385_MONOMER_2003 or MetaCyc_GHSL_1385_MONOMER_2004 or MetaCyc_GHSL_1385_MONOMER_2005 or MetaCyc_GHSL_1385_MONOMER_2006 or MetaCyc_GHSL_1385_MONOMER_2007 or MetaCyc_GHSL_1385_MONOMER_2008 or MetaCyc_GHSL_1385_MONOMER_2009 or MetaCyc_GHSL_1385_MONOMER_2010 or MetaCyc_GHSL_1385_MONOMER_2011 or MetaCyc_GHSL_1385_MONOMER_2012 or MetaCyc_GHSL_1385_MONOMER_2013 or MetaCyc_GHSL_1385_MONOMER_2014 or MetaCyc_GHSL_1385_MONOMER_2015 or MetaCyc_GHSL_1385_MONOMER_2016 or MetaCyc_GHSL_1385_MONOMER_2017 or MetaCyc_GHSL_1385_MONOMER_2018 or MetaCyc_GHSL_1385_MONOMER_2019 or MetaCyc_GHSL_1385_MONOMER_2020 or MetaCyc_GHSL_1385_MONOMER_2021 or MetaCyc_GHSL_1385_MONOMER_2022 or MetaCyc_GHSL_1385_MONOMER_2023 or MetaCyc_GHSL_1385_MONOMER_2024 or MetaCyc_GHSL_1385_MONOMER_2025 or MetaCyc_GHSL_1385_MONOMER_2026 or MetaCyc_GHSL_1385_MONOMER_2027 or MetaCyc_GHSL_1385_MONOMER_2028 or MetaCyc_GHSL_1385_MONOMER_2029 or MetaCyc_GHSL_1385_MONOMER_2030 or MetaCyc_GHSL_1385_MONOMER_2031 or MetaCyc_GHSL_1385_MONOMER_2032 or MetaCyc_GHSL_1385_MONOMER_2033 or MetaCyc_GHSL_1385_MONOMER_2034 or MetaCyc_GHSL_1385_MONOMER_2035 or MetaCyc_GHSL_1385_MONOMER_2036 or MetaCyc_GHSL_1385_MONOMER_2037 or MetaCyc_GHSL_1385_MONOMER_2038 or MetaCyc_GHSL_1385_MONOMER_2039 or MetaCyc_GHSL_1385_MONOMER_2040 or MetaCyc_GHSL_1385_MONOMER_2041 or MetaCyc_GHSL_1385_MONOMER_2042 or MetaCyc_GHSL_1385_MONOMER_2043 or MetaCyc_GHSL_1385_MONOMER_2044 or MetaCyc_GHSL_1385_MONOMER_2045 or MetaCyc_GHSL_1385_MONOMER_2046 or MetaCyc_GHSL_1385_MONOMER_2047 or MetaCyc_GHSL_1385_MONOMER_2048 or MetaCyc_GHSL_1385_MONOMER_2049 or MetaCyc_GHSL_1385_MONOMER_2050 or MetaCyc_GHSL_1385_MONOMER_2051 or MetaCyc_GHSL_1385_MONOMER_2052 or MetaCyc_GHSL_1385_MONOMER_2053 or MetaCyc_GHSL_1385_MONOMER_2054 or MetaCyc_GHSL_1385_MONOMER_2055 or MetaCyc_GHSL_1385_MONOMER_2056 or MetaCyc_GHSL_1385_MONOMER_2057 or MetaCyc_GHSL_1385_MONOMER_2058 or MetaCyc_GHSL_1385_MONOMER_2059 or MetaCyc_GHSL_1385_MONOMER_2060 or MetaCyc_GHSL_1385_MONOMER_2061 or MetaCyc_GHSL_1385_MONOMER_2062 or MetaCyc_GHSL_1385_MONOMER_2063 or MetaCyc_GHSL_1385_MONOMER_2064 or MetaCyc_GHSL_1385_MONOMER_2065 or MetaCyc_GHSL_1385_MONOMER_2066 or MetaCyc_GHSL_1385_MONOMER_2067 or MetaCyc_GHSL_1385_MONOMER_2068 or MetaCyc_GHSL_1385_MONOMER_2069 or MetaCyc_GHSL_1385_MONOMER_2070 or MetaCyc_GHSL_1385_MONOMER_2071 or MetaCyc_GHSL_1385_MONOMER_2072 or MetaCyc_GHSL_1385_MONOMER_2073 or MetaCyc_GHSL_1385_MONOMER_2074 or MetaCyc_GHSL_1385_MONOMER_2075 or MetaCyc_GHSL_1385_MONOMER_2076 or MetaCyc_GHSL_1385_MONOMER_2077 or MetaCyc_GHSL_1385_MONOMER_2078 or MetaCyc_GHSL_1385_MONOMER_2079 or MetaCyc_GHSL_1385_MONOMER_2080 or MetaCyc_GHSL_1385_MONOMER_2081 or MetaCyc_GHSL_1385_MONOMER_2082 or MetaCyc_GHSL_1385_MONOMER_2083 or MetaCyc_GHSL_1385_MONOMER_2084 or MetaCyc_GHSL_1385_MONOMER_2085 or MetaCyc_GHSL_1385_MONOMER_2086 or MetaCyc_GHSL_1385_MONOMER_2087 or MetaCyc_GHSL_1385_MONOMER_2088 or MetaCyc_GHSL_1385_MONOMER_2089 or MetaCyc_GHSL_1385_MONOMER_2090 or MetaCyc_GHSL_1385_MONOMER_2091 or MetaCyc_GHSL_1385_MONOMER_2092 or MetaCyc_GHSL_1385_MONOMER_2093 or MetaCyc_GHSL_1385_MONOMER_2094 or MetaCyc_GHSL_1385_MONOMER_2095 or MetaCyc_GHSL_1385_MONOMER_2096 or MetaCyc_GHSL_1385_MONOMER_2097 or MetaCyc_GHSL_1385_MONOMER_2098 or MetaCyc_GHSL_1385_MONOMER_2099 or MetaCyc_GHSL_1385_MONOMER_2100 or MetaCyc_GHSL_1385_MONOMER_2101 or MetaCyc_GHSL_1385_MONOMER_2102 or MetaCyc_GHSL_1385_MONOMER_2103 or MetaCyc_GHSL_1385_MONOMER_2104 or MetaCyc_GHSL_1385_MONOMER_2105 or MetaCyc_GHSL_1385_MONOMER_2106 or MetaCyc_GHSL_1385_MONOMER_2107 or MetaCyc_GHSL_1385_MONOMER_2108 or MetaCyc_GHSL_1385_MONOMER_2109 or MetaCyc_GHSL_1385_MONOMER_2110 or MetaCyc_GHSL_1385_MONOMER_2111 or MetaCyc_GHSL_1385_MONOMER_2112 or MetaCyc_GHSL_1385_MONOMER_2113 or MetaCyc_GHSL_1385_MONOMER_2114 or MetaCyc_GHSL_1385_MONOMER_2115 or MetaCyc_GHSL_1385_MONOMER_2116 or MetaCyc_GHSL_1385_MONOMER_2117 or MetaCyc_GHSL_1385_MONOMER_2118 or MetaCyc_GHSL_1385_MONOMER_2119 or MetaCyc_GHSL_1385_MONOMER_2120 or MetaCyc_GHSL_1385_MONOMER_2121 or MetaCyc_GHSL_1385_MONOMER_2122 or MetaCyc_GHSL_1385_MONOMER_2123 or MetaCyc_GHSL_1385_MONOMER_2124 or MetaCyc_GHSL_1385_MONOMER_2125 or MetaCyc_GHSL_1385_MONOMER_2126 or MetaCyc_GHSL_1385_MONOMER_2127 or MetaCyc_GHSL_1385_MONOMER_2128 or MetaCyc_GHSL_1385_MONOMER_2129 or MetaCyc_GHSL_1385_MONOMER_2130 or MetaCyc_GHSL_1385_MONOMER_2131 or MetaCyc_GHSL_1385_MONOMER_2132 or MetaCyc_GHSL_1385_MONOMER_2133 or MetaCyc_GHSL_1385_MONOMER_2134 or MetaCyc_GHSL_1385_MONOMER_2135 or MetaCyc_GHSL_1385_MONOMER_2136 or MetaCyc_GHSL_1385_MONOMER_2137 or MetaCyc_GHSL_1385_MONOMER_2138 or MetaCyc_GHSL_1385_MONOMER_2139 or MetaCyc_GHSL_1385_MONOMER_2140 or MetaCyc_GHSL_1385_MONOMER_2141 or MetaCyc_GHSL_1385_MONOMER_2142 or MetaCyc_GHSL_1385_MONOMER_2143 or MetaCyc_GHSL_1385_MONOMER_2144 or MetaCyc_GHSL_1385_MONOMER_2145 or MetaCyc_GHSL_1385_MONOMER_2146 or MetaCyc_GHSL_1385_MONOMER_2147 or MetaCyc_GHSL_1385_MONOMER_2148 or MetaCyc_GHSL_1385_MONOMER_2149 or MetaCyc_GHSL_1385_MONOMER_2150 or MetaCyc_GHSL_1385_MONOMER_2151 or MetaCyc_GHSL_1385_MONOMER_2152 or MetaCyc_GHSL_1385_MONOMER_2153 or MetaCyc_GHSL_1385_MONOMER_2154 or MetaCyc_GHSL_1385_MONOMER_2155 or MetaCyc_GHSL_1385_MONOMER_2156 or MetaCyc_GHSL_1385_MONOMER_2157 or MetaCyc_GHSL_1385_MONOMER_2158 or MetaCyc_GHSL_1385_MONOMER_2159 or MetaCyc_GHSL_1385_MONOMER_2160 or MetaCyc_GHSL_1385_MONOMER_2161 or MetaCyc_GHSL_1385_MONOMER_2162 or MetaCyc_GHSL_1385_MONOMER_2163 or MetaCyc_GHSL_1385_MONOMER_2164 or MetaCyc_GHSL_1385_MONOMER_2165 or MetaCyc_GHSL_1385_MONOMER_2166 or MetaCyc_GHSL_1385_MONOMER_2167 or MetaCyc_GHSL_1385_MONOMER_2168 or MetaCyc_GHSL_1385_MONOMER_2169 or MetaCyc_GHSL_1385_MONOMER_2170 or MetaCyc_GHSL_1385_MONOMER_2171 or MetaCyc_GHSL_1385_MONOMER_2172 or MetaCyc_GHSL_1385_MONOMER_2173 or MetaCyc_GHSL_1385_MONOMER_2174 or MetaCyc_GHSL_1385_MONOMER_2175 or MetaCyc_GHSL_1385_MONOMER_2176 or MetaCyc_GHSL_1385_MONOMER_2177 or MetaCyc_GHSL_1385_MONOMER_2178 or MetaCyc_GHSL_1385_MONOMER_2179 or MetaCyc_GHSL_1385_MONOMER_2180 or MetaCyc_GHSL_1385_MONOMER_2181 or MetaCyc_GHSL_1385_MONOMER_2182 or MetaCyc_GHSL_1385_MONOMER_2183 or MetaCyc_GHSL_1385_MONOMER_2184 or MetaCyc_GHSL_1385_MONOMER_2185 or MetaCyc_GHSL_1385_MONOMER_2186 or MetaCyc_GHSL_1385_MONOMER_2187 or MetaCyc_GHSL_1385_MONOMER_2188 or MetaCyc_GHSL_1385_MONOMER_2189 or MetaCyc_GHSL_1385_MONOMER_2190 or MetaCyc_GHSL_1385_MONOMER_2191 or MetaCyc_GHSL_1385_MONOMER_2192 or MetaCyc_GHSL_1385_MONOMER_2193 or MetaCyc_GHSL_1385_MONOMER_2194 or MetaCyc_GHSL_1385_MONOMER_2195 or MetaCyc_GHSL_1385_MONOMER_2196 or MetaCyc_GHSL_1385_MONOMER_2197 or MetaCyc_GHSL_1385_MONOMER_2198 or MetaCyc_GHSL_1385_MONOMER_2199 or MetaCyc_GHSL_1385_MONOMER_2200 or MetaCyc_GHSL_1385_MONOMER_2201 or MetaCyc_GHSL_1385_MONOMER_2202 or MetaCyc_GHSL_1385_MONOMER_2203 or MetaCyc_GHSL_1385_MONOMER_2204 or MetaCyc_GHSL_1385_MONOMER_2205 or MetaCyc_GHSL_1385_MONOMER_2206 or MetaCyc_GHSL_1385_MONOMER_2207 or MetaCyc_GHSL_1385_MONOMER_2208 or MetaCyc_GHSL_1385_MONOMER_2209 or MetaCyc_GHSL_1385_MONOMER_2210 or MetaCyc_GHSL_1385_MONOMER_2211 or MetaCyc_GHSL_1385_MONOMER_2212 or MetaCyc_GHSL_1385_MONOMER_2213 or MetaCyc_GHSL_1385_MONOMER_2214 or MetaCyc_GHSL_1385_MONOMER_2215 or MetaCyc_GHSL_1385_MONOMER_2216 or MetaCyc_GHSL_1385_MONOMER_2217 or MetaCyc_GHSL_1385_MONOMER_2218 or MetaCyc_GHSL_1385_MONOMER_2219 or MetaCyc_GHSL_1385_MONOMER_2220 or MetaCyc_GHSL_1385_MONOMER_2221 or MetaCyc_GHSL_1385_MONOMER_2222 or MetaCyc_GHSL_1385_MONOMER_2223 or MetaCyc_GHSL_1385_MONOMER_2224 or MetaCyc_GHSL_1385_MONOMER_2225 or MetaCyc_GHSL_1385_MONOMER_2226 or MetaCyc_GHSL_1385_MONOMER_2227 or MetaCyc_GHSL_1385_MONOMER_2228 or MetaCyc_GHSL_1385_MONOMER_2229 or MetaCyc_GHSL_1385_MONOMER_2230 or MetaCyc_GHSL_1385_MONOMER_2231 or MetaCyc_GHSL_1385_MONOMER_2232 or MetaCyc_GHSL_1385_MONOMER_2233 or MetaCyc_GHSL_1385_MONOMER_2234 or MetaCyc_GHSL_1385_MONOMER_2235 or MetaCyc_GHSL_1385_MONOMER_2236 or MetaCyc_GHSL_1385_MONOMER_2237 or MetaCyc_GHSL_1385_MONOMER_2238 or MetaCyc_GHSL_1385_MONOMER_2239 or MetaCyc_GHSL_1385_MONOMER_2240 or MetaCyc_GHSL_1385_MONOMER_2241 or MetaCyc_GHSL_1385_MONOMER_2242 or MetaCyc_GHSL_1385_MONOMER_2243 or MetaCyc_GHSL_1385_MONOMER_2244 or MetaCyc_GHSL_1385_MONOMER_2245 or MetaCyc_GHSL_1385_MONOMER_2246 or MetaCyc_GHSL_1385_MONOMER_2247 or MetaCyc_GHSL_1385_MONOMER_2248 or MetaCyc_GHSL_1385_MONOMER_2249 or MetaCyc_GHSL_1385_MONOMER_2250 or MetaCyc_GHSL_1385_MONOMER_2251 or MetaCyc_GHSL_1385_MONOMER_2252 or MetaCyc_GHSL_1385_MONOMER_2253 or MetaCyc_GHSL_1385_MONOMER_2254 or MetaCyc_GHSL_1385_MONOMER_2255 or MetaCyc_GHSL_1385_MONOMER_2256 or MetaCyc_GHSL_1385_MONOMER_2257 or MetaCyc_GHSL_1385_MONOMER_2258 or MetaCyc_GHSL_1385_MONOMER_2259 or MetaCyc_GHSL_1385_MONOMER_2260 or MetaCyc_GHSL_1385_MONOMER_2261 or MetaCyc_GHSL_1385_MONOMER_2262 or MetaCyc_GHSL_1385_MONOMER_2263 or MetaCyc_GHSL_1385_MONOMER_2264 or MetaCyc_GHSL_1385_MONOMER_2265 or MetaCyc_GHSL_1385_MONOMER_2266 or MetaCyc_GHSL_1385_MONOMER_2267 or MetaCyc_GHSL_1385_MONOMER_2268 or MetaCyc_GHSL_1385_MONOMER_2269 or MetaCyc_GHSL_1385_MONOMER_2270 or MetaCyc_GHSL_1385_MONOMER_2271 or MetaCyc_GHSL_1385_MONOMER_2272 or MetaCyc_GHSL_1385_MONOMER_2273 or MetaCyc_GHSL_1385_MONOMER_2274 or MetaCyc_GHSL_1385_MONOMER_2275 or MetaCyc_GHSL_1385_MONOMER_2276 or MetaCyc_GHSL_1385_MONOMER_2277 or MetaCyc_GHSL_1385_MONOMER_2278 or MetaCyc_GHSL_1385_MONOMER_2279 or MetaCyc_GHSL_1385_MONOMER_2280 or MetaCyc_GHSL_1385_MONOMER_2281 or MetaCyc_GHSL_1385_MONOMER_2282 or MetaCyc_GHSL_1385_MONOMER_2283 or MetaCyc_GHSL_1385_MONOMER_2284 or MetaCyc_GHSL_1385_MONOMER_2285 or MetaCyc_GHSL_1385_MONOMER_2286 or MetaCyc_GHSL_1385_MONOMER_2287 or MetaCyc_GHSL_1385_MONOMER_2288 or MetaCyc_GHSL_1385_MONOMER_2289 or MetaCyc_GHSL_1385_MONOMER_2290 or MetaCyc_GHSL_1385_MONOMER_2291 or MetaCyc_GHSL_1385_MONOMER_2292 or MetaCyc_GHSL_1385_MONOMER_2293 or MetaCyc_GHSL_1385_MONOMER_2294 or MetaCyc_GHSL_1385_MONOMER_2295 or MetaCyc_GHSL_1385_MONOMER_2296 or MetaCyc_GHSL_1385_MONOMER_2297 or MetaCyc_GHSL_1385_MONOMER_2298 or MetaCyc_GHSL_1385_MONOMER_2299 or MetaCyc_GHSL_1385_MONOMER_2300 or MetaCyc_GHSL_1385_MONOMER_2301 or MetaCyc_GHSL_1385_MONOMER_2302 or MetaCyc_GHSL_1385_MONOMER_2303 or MetaCyc_GHSL_1385_MONOMER_2304 or MetaCyc_GHSL_1385_MONOMER_2305 or MetaCyc_GHSL_1385_MONOMER_2306 or MetaCyc_GHSL_1385_MONOMER_2307 or MetaCyc_GHSL_1385_MONOMER_2308 or MetaCyc_GHSL_1385_MONOMER_2309 or MetaCyc_GHSL_1385_MONOMER_2310 or MetaCyc_GHSL_1385_MONOMER_2311 or MetaCyc_GHSL_1385_MONOMER_2312 or MetaCyc_GHSL_1385_MONOMER_2313 or MetaCyc_GHSL_1385_MONOMER_2314 or MetaCyc_GHSL_1385_MONOMER_2315 or MetaCyc_GHSL_1385_MONOMER_2316 or MetaCyc_GHSL_1385_MONOMER_2317 or MetaCyc_GHSL_1385_MONOMER_2318 or MetaCyc_GHSL_1385_MONOMER_2319 or MetaCyc_GHSL_1385_MONOMER_2320 or MetaCyc_GHSL_1385_MONOMER_2321 or MetaCyc_GHSL_1385_MONOMER_2322 or MetaCyc_GHSL_1385_MONOMER_2323 or MetaCyc_GHSL_1385_MONOMER_2324 or MetaCyc_GHSL_1385_MONOMER_2325 or MetaCyc_GHSL_1385_MONOMER_2326 or MetaCyc_GHSL_1385_MONOMER_2327 or MetaCyc_GHSL_1385_MONOMER_2328 or MetaCyc_GHSL_1385_MONOMER_2329 or MetaCyc_GHSL_1385_MONOMER_2330 or MetaCyc_GHSL_1385_MONOMER_2331 or MetaCyc_GHSL_1385_MONOMER_2332 or MetaCyc_GHSL_1385_MONOMER_2333 or MetaCyc_GHSL_1385_MONOMER_2334 or MetaCyc_GHSL_1385_MONOMER_2335 or MetaCyc_GHSL_1385_MONOMER_2336 or MetaCyc_GHSL_1385_MONOMER_2337 or MetaCyc_GHSL_1385_MONOMER_2338 or MetaCyc_GHSL_1385_MONOMER_2339 or MetaCyc_GHSL_1385_MONOMER_2340 or MetaCyc_GHSL_1385_MONOMER_2341 or MetaCyc_GHSL_1385_MONOMER_2342 or MetaCyc_GHSL_1385_MONOMER_2343 or MetaCyc_GHSL_1385_MONOMER_2344 or MetaCyc_GHSL_1385_MONOMER_2345 or MetaCyc_GHSL_1385_MONOMER_2346 or MetaCyc_GHSL_1385_MONOMER_2347 or MetaCyc_GHSL_1385_MONOMER_2348 or MetaCyc_GHSL_1385_MONOMER_2349 or MetaCyc_GHSL_1385_MONOMER_2350 or MetaCyc_GHSL_1385_MONOMER_2351 or MetaCyc_GHSL_1385_MONOMER_2352 or MetaCyc_GHSL_1385_MONOMER_2353 or MetaCyc_GHSL_1385_MONOMER_2354 or MetaCyc_GHSL_1385_MONOMER_2355 or MetaCyc_GHSL_1385_MONOMER_2356 or MetaCyc_GHSL_1385_MONOMER_2357 or MetaCyc_GHSL_1385_MONOMER_2358 or MetaCyc_GHSL_1385_MONOMER_2359 or MetaCyc_GHSL_1385_MONOMER_2360 or MetaCyc_GHSL_1385_MONOMER_2361 or MetaCyc_GHSL_1385_MONOMER_2362 or MetaCyc_GHSL_1385_MONOMER_2363 or MetaCyc_GHSL_1385_MONOMER_2364 or MetaCyc_GHSL_1385_MONOMER_2365 or MetaCyc_GHSL_1385_MONOMER_2366 or MetaCyc_GHSL_1385_MONOMER_2367 or MetaCyc_GHSL_1385_MONOMER_2368 or MetaCyc_GHSL_1385_MONOMER_2369 or MetaCyc_GHSL_1385_MONOMER_2370 or MetaCyc_GHSL_1385_MONOMER_2371 or MetaCyc_GHSL_1385_MONOMER_2372 or MetaCyc_GHSL_1385_MONOMER_2373 or MetaCyc_GHSL_1385_MONOMER_2374 or MetaCyc_GHSL_1385_MONOMER_2375 or MetaCyc_GHSL_1385_MONOMER_2376 or MetaCyc_GHSL_1385_MONOMER_2377 or MetaCyc_GHSL_1385_MONOMER_2378 or MetaCyc_GHSL_1385_MONOMER_2379 or MetaCyc_GHSL_1385_MONOMER_2380 or MetaCyc_GHSL_1385_MONOMER_2381 or MetaCyc_GHSL_1385_MONOMER_2382 or MetaCyc_GHSL_1385_MONOMER_2383 or MetaCyc_GHSL_1385_MONOMER_2384 or MetaCyc_GHSL_1385_MONOMER_2385 or MetaCyc_GHSL_1385_MONOMER_2386 or MetaCyc_GHSL_1385_MONOMER_2387 or MetaCyc_GHSL_1385_MONOMER_2388 or MetaCyc_GHSL_1385_MONOMER_2389 or MetaCyc_GHSL_1385_MONOMER_2390 or MetaCyc_GHSL_1385_MONOMER_2391 or MetaCyc_GHSL_1385_MONOMER_2392 or MetaCyc_GHSL_1385_MONOMER_2393 or MetaCyc_GHSL_1385_MONOMER_2394 or MetaCyc_GHSL_1385_MONOMER_2395 or MetaCyc_GHSL_1385_MONOMER_2396 or MetaCyc_GHSL_1385_MONOMER_2397 or MetaCyc_GHSL_1385_MONOMER_2398 or MetaCyc_GHSL_1385_MONOMER_2399 or MetaCyc_GHSL_1385_MONOMER_2400 or MetaCyc_GHSL_1385_MONOMER_2401 or MetaCyc_GHSL_1385_MONOMER_2402 or MetaCyc_GHSL_1385_MONOMER_2403 or MetaCyc_GHSL_1385_MONOMER_2404 or MetaCyc_GHSL_1385_MONOMER_2405 or MetaCyc_GHSL_1385_MONOMER_2406 or MetaCyc_GHSL_1385_MONOMER_2407 or MetaCyc_GHSL_1385_MONOMER_2408 or MetaCyc_GHSL_1385_MONOMER_2409 or MetaCyc_GHSL_1385_MONOMER_2410 or MetaCyc_GHSL_1385_MONOMER_2411 or MetaCyc_GHSL_1385_MONOMER_2412 or MetaCyc_GHSL_1385_MONOMER_2413 or MetaCyc_GHSL_1385_MONOMER_2414 or MetaCyc_GHSL_1385_MONOMER_2415 or MetaCyc_GHSL_1385_MONOMER_2416 or MetaCyc_GHSL_1385_MONOMER_2417 or MetaCyc_GHSL_1385_MONOMER_2418 or MetaCyc_GHSL_1385_MONOMER_2419 or MetaCyc_GHSL_1385_MONOMER_2420 or MetaCyc_GHSL_1385_MONOMER_2421 or MetaCyc_GHSL_1385_MONOMER_2422 or MetaCyc_GHSL_1385_MONOMER_2423 or MetaCyc_GHSL_1385_MONOMER_2424 or MetaCyc_GHSL_1385_MONOMER_2425 or MetaCyc_GHSL_1385_MONOMER_2426 or MetaCyc_GHSL_1385_MONOMER_2427 or MetaCyc_GHSL_1385_MONOMER_2428 or MetaCyc_GHSL_1385_MONOMER_2429 or MetaCyc_GHSL_1385_MONOMER_2430 or MetaCyc_GHSL_1385_MONOMER_2431 or MetaCyc_GHSL_1385_MONOMER_2432 or MetaCyc_GHSL_1385_MONOMER_2433 or MetaCyc_GHSL_1385_MONOMER_2434 or MetaCyc_GHSL_1385_MONOMER_2435 or MetaCyc_GHSL_1385_MONOMER_2436 or MetaCyc_GHSL_1385_MONOMER_2437 or MetaCyc_GHSL_1385_MONOMER_2438 or MetaCyc_GHSL_1385_MONOMER_2439 or MetaCyc_GHSL_1385_MONOMER_2440 or MetaCyc_GHSL_1385_MONOMER_2441 or MetaCyc_GHSL_1385_MONOMER_2442 or MetaCyc_GHSL_1385_MONOMER_2443 or MetaCyc_GHSL_1385_MONOMER_2444 or MetaCyc_GHSL_1385_MONOMER_2445 or MetaCyc_GHSL_1385_MONOMER_2446 or MetaCyc_GHSL_1385_MONOMER_2447 or MetaCyc_GHSL_1385_MONOMER_2448 or MetaCyc_GHSL_1385_MONOMER_2449 or MetaCyc_GHSL_1385_MONOMER_2450 or MetaCyc_GHSL_1385_MONOMER_2451 or MetaCyc_GHSL_1385_MONOMER_2452 or MetaCyc_GHSL_1385_MONOMER_2453 or MetaCyc_GHSL_1385_MONOMER_2454 or MetaCyc_GHSL_1385_MONOMER_2455 or MetaCyc_GHSL_1385_MONOMER_2456 or MetaCyc_GHSL_1385_MONOMER_2457 or MetaCyc_GHSL_1385_MONOMER_2458 or MetaCyc_GHSL_1385_MONOMER_2459 or MetaCyc_GHSL_1385_MONOMER_2460 or MetaCyc_GHSL_1385_MONOMER_2461 or MetaCyc_GHSL_1385_MONOMER_2462 or MetaCyc_GHSL_1385_MONOMER_2463 or MetaCyc_GHSL_1385_MONOMER_2464 or MetaCyc_GHSL_1385_MONOMER_2465 or MetaCyc_GHSL_1385_MONOMER_2466 or MetaCyc_GHSL_1385_MONOMER_2467